Histidine metabolism in an organism or community that the file does not name
Subsystem of lane121s003979_bin.1.s (franciscozorrilla/soil_auxo), a genome-scale metabolic model of an organism or community that the file does not name. It holds 12 reactions and 13 genes.
The model file names no subsystems; reactions are grouped by the subsystem or pathway that their identifiers have in BiGG, VMH, KEGG or MetaCyc, so a group may be only a fragment of its pathway.

1. Histidinol-phosphatase, EC 3.1.3.15
   H2O + L-Histidinol phosphate -> L-Histidinol + Phosphate  (cytosol)
   Genes: NODE_2_length_434209_cov_115_571879_43 or NODE_2_length_434209_cov_115_571879_49
   Rhea 14465, 14466; KEGG R03013; MetaNetX MNXR100642

2. Histidinol dehydrogenase, EC 1.1.1.23
   H2O + L-Histidinol + 2 Nicotinamide adenine dinucleotide -> 3 H+ + L-Histidine + 2 Nicotinamide adenine dinucleotide - reduced  (cytosol)
   Genes: NODE_2_length_434209_cov_115_571879_50
   Rhea 20641, 20642; KEGG R01158; MetaNetX MNXR100587

3. Histidase r, EC 4.3.1.3
   L-Histidine -> Ammonium + Urocanate  (cytosol)
   Genes: NODE_1_length_1346747_cov_118_252067_198
   Rhea 21232, 21233; KEGG R01168; MetaNetX MNXR100639

4. Urocanase, EC 4.2.1.49
   H2O + Urocanate -> 4-Imidazolone-5-propanoate  (cytosol)
   Genes: NODE_1_length_1346747_cov_118_252067_197
   Rhea 13101, 13102; KEGG R02914; MetaNetX MNXR105150

5. Imidazolonepropionase, EC 3.5.2.7
   4-Imidazolone-5-propanoate + H2O -> N-Formimidoyl-L-glutamate  (cytosol)
   Genes: NODE_1_length_1346747_cov_118_252067_40
   Rhea 23660, 23661; KEGG R02288; MetaNetX MNXR100896

6. Phosphoribosylpyrophosphate synthetase, EC 2.7.6.1
   ATP + Alpha-D-Ribose 5-phosphate <-> AMP + H+ + 5-Phospho-alpha-D-ribose 1-diphosphate  (cytosol)
   Genes: NODE_4_length_297329_cov_126_931085_23
   MetaNetX MNXR103215

7. ATP phosphoribosyltransferase, EC 2.4.2.17
   ATP + 5-Phospho-alpha-D-ribose 1-diphosphate -> Diphosphate + 1-(5-Phosphoribosyl)-ATP  (cytosol)
   Genes: NODE_2_length_434209_cov_115_571879_51
   Rhea 18473, 18474; KEGG R01071; MetaNetX MNXR96132

8. Phosphoribosyl-ATP pyrophosphatase, EC 3.6.1.31
   H2O + 1-(5-Phosphoribosyl)-ATP -> H+ + Diphosphate + 1-(5-Phosphoribosyl)-AMP  (cytosol)
   Genes: NODE_2_length_434209_cov_115_571879_44 or NODE_2_length_434209_cov_115_571879_45
   Rhea 22828, 22829; KEGG R04035; MetaNetX MNXR103155

9. Phosphoribosyl-AMP cyclohydrolase, EC 3.5.4.19
   H2O + 1-(5-Phosphoribosyl)-AMP -> 1-(5-Phosphoribosyl)-5-[(5-phosphoribosylamino)methylideneamino]imidazole-4-carboxamide  (cytosol)
   Genes: NODE_2_length_434209_cov_115_571879_45
   Rhea 20049, 20050; KEGG R04037; MetaNetX MNXR103154

10. 1-(5-phosphoribosyl)-5-[(5-phosphoribosylamino)methylideneamino)imidazole-4-carboxamide isomerase, EC 5.3.1.16
   1-(5-Phosphoribosyl)-5-[(5-phosphoribosylamino)methylideneamino]imidazole-4-carboxamide <-> 5-[(5-phospho-1-deoxyribulos-1-ylamino)methylideneamino]-1-(5-phosphoribosyl)imidazole-4-carboxamide  (cytosol)
   Genes: NODE_2_length_434209_cov_115_571879_47
   Rhea 15469, 15470; KEGG R04640; MetaNetX MNXR103169

11. Imidazole-glycerol-3-phosphate synthase, EC 2.4.2.-, 4.1.3.-
   L-Glutamine + 5-[(5-phospho-1-deoxyribulos-1-ylamino)methylideneamino]-1-(5-phosphoribosyl)imidazole-4-carboxamide -> 5-Amino-1-(5-Phospho-D-ribosyl)imidazole-4-carboxamide + D-erythro-1-(Imidazol-4-yl)glycerol 3-phosphate + L-Glutamate + H+  (cytosol)
   Genes: NODE_2_length_434209_cov_115_571879_46 or (NODE_2_length_434209_cov_115_571879_46 and NODE_2_length_434209_cov_115_571879_48)
   Rhea 24793, 24794; KEGG R04558; MetaNetX MNXR100811

12. Imidazoleglycerol-phosphate dehydratase, EC 4.2.1.19
   D-erythro-1-(Imidazol-4-yl)glycerol 3-phosphate -> H2O + 3-(Imidazol-4-yl)-2-oxopropyl phosphate  (cytosol)
   Genes: NODE_2_length_434209_cov_115_571879_49
   Rhea 11040, 11041; KEGG R03457; MetaNetX MNXR100813

Genes: NODE_2_length_434209_cov_115_571879_51, NODE_1_length_1346747_cov_118_252067_198, NODE_2_length_434209_cov_115_571879_50, NODE_2_length_434209_cov_115_571879_43, NODE_2_length_434209_cov_115_571879_49, NODE_2_length_434209_cov_115_571879_46, NODE_2_length_434209_cov_115_571879_48, NODE_1_length_1346747_cov_118_252067_40, NODE_2_length_434209_cov_115_571879_45, NODE_2_length_434209_cov_115_571879_44, NODE_2_length_434209_cov_115_571879_47, NODE_4_length_297329_cov_126_931085_23, NODE_1_length_1346747_cov_118_252067_197